universe_draft (cdanielmachado/carveme): Blood Group Biosynthesis
Organism: an organism or community that the file does not name
46 reactions.
The model file names no subsystems; reactions are grouped by the subsystem or pathway that their identifiers have in BiGG, VMH, KEGG or MetaCyc, so a group may be only a fragment of its pathway.

1. UDP-GlcNAc:betaGal beta-1,3-N-acetylglucosaminyltransferase 5
   Galgluside hs c + UDP-N-acetyl-D-glucosamine <-> H+ + Acglcgalgluside hs g + UDP  (golgi apparatus)

2. Beta galactosyltransferase
   UDPgalactose + Acglcgalgluside hs g <-> H+ + Galacglcgalgluside hs g + UDP  (golgi apparatus)

3. Galactoside 2-alpha-L-fucosyltransferase 1, EC 2.4.1.69
   Galacglcgalgluside hs g + GDP-L-fucose <-> GDP + H+ + Fucgalacglcgalgluside hs g  (golgi apparatus)

4. ABO blood group (transferase A, alpha 1-3-N-acetylgalactosaminyltransferase; transferase B, alpha 1-3-galactosyltransferase)
   Fucgalacglcgalgluside hs g + UDP-N-acetyl-D-galactosamine <-> H+ + UDP + Type IA glycolipid  (golgi apparatus)

5. Fucosyltransferase 3 (galactoside 3(4)-L-fucosyltransferase, Lewis blood group included) 1
   GDP-L-fucose + Type IA glycolipid <-> GDP + H+ + Fucacgalfucgalacglcgalgluside hs c  (golgi apparatus)

6. ABO blood group (transferase A, alpha 1-3-N-acetylgalactosaminyltransferase; transferase B, alpha 1-3-galactosyltransferase)
   UDPgalactose + Fucgalacglcgalgluside hs g <-> H+ + UDP + Type IB glycolipid  (golgi apparatus)

7. Fucosyltransferase 3 (galactoside 3(4)-L-fucosyltransferase, Lewis blood group included) 1
   GDP-L-fucose + Type IB glycolipid <-> GDP + H+ + Fucgalfucgalacglcgalgluside hs c  (golgi apparatus)

8. Fucosyltransferase 3 (galactoside 3(4)-L-fucosyltransferase, Lewis blood group included) 1
   Fucgalacglcgalgluside hs g + GDP-L-fucose <-> GDP + H+ + Fucfucgalacglcgalgluside hs c  (golgi apparatus)

9. Fucosyltransferase 3 (galactoside 3(4)-L-fucosyltransferase, Lewis blood group included) 1
   Galacglcgalgluside hs g + GDP-L-fucose <-> GDP + H+ + Fuc14galacglcgalgluside hs c  (golgi apparatus)

10. ST3 beta-galactoside alpha-2,3-sialyltransferase 3
   CMP-N-acetylneuraminate + Galacglcgalgluside hs g <-> H+ + CMP + (Gal)3 (Glc)1 (GlcNAc)1 (Cer)1  (golgi apparatus)

11. Fucosyltransferase 3 (galactoside 3(4)-L-fucosyltransferase, Lewis blood group included) 1
   GDP-L-fucose + (Gal)3 (Glc)1 (GlcNAc)1 (Cer)1 <-> GDP + H+ + Fucacngalacglcgalgluside hs c  (golgi apparatus)

12. UDP-GlcNAc:betaGal beta-1,3-N-acetylglucosaminyltransferase 3, Golgi apparatus
   UDPgalactose + Acglcgalgluside hs g <-> H+ + Gal14acglcgalgluside hs g + UDP  (golgi apparatus)

13. UDP-GlcNAc:betaGal beta-1,3-N-acetylglucosaminyltransferase 1
   Gal14acglcgalgluside hs g + UDP-N-acetyl-D-glucosamine <-> H+ + Acglcgal14acglcgalgluside hs g + UDP  (golgi apparatus)

14. UDP-GlcNAc:betaGal beta-1,3-N-acetylglucosaminyltransferase 3, Golgi apparatus
   UDPgalactose + Acglcgal14acglcgalgluside hs g <-> H+ + Galacglcgal14acglcgalgluside hs g + UDP  (golgi apparatus)

15. UDP-GlcNAc:betaGal beta-1,3-N-acetylglucosaminyltransferase 1
   Galacglcgal14acglcgalgluside hs g + UDP-N-acetyl-D-glucosamine <-> H+ + Acglc13galacglcgal14acglcgalgluside hs g + UDP  (golgi apparatus)

16. UDP-GlcNAc:betaGal beta-1,3-N-acetylglucosaminyltransferase 3, Golgi apparatus
   UDPgalactose + Acglc13galacglcgal14acglcgalgluside hs g <-> H+ + Galacglc13galacglcgal14acglcgalgluside hs g + UDP  (golgi apparatus)

17. Alpha-(1,3)-fucosyltransferase
   Galacglc13galacglcgal14acglcgalgluside hs g + GDP-L-fucose <-> GDP + H+ + Fucgalacglc13galacglcgal14acglcgalgluside hs g  (golgi apparatus)

18. Alpha-(1,3)-fucosyltransferase
   Fucgalacglc13galacglcgal14acglcgalgluside hs g + GDP-L-fucose <-> GDP + H+ + Fucfucgalacglc13galacglcgal14acglcgalgluside hs g  (golgi apparatus)

19. Alpha-(1,3)-fucosyltransferase
   Fucfucgalacglc13galacglcgal14acglcgalgluside hs g + GDP-L-fucose <-> GDP + H+ + Fucfucfucgalacglc13galacglcgal14acglcgalgluside hs c  (golgi apparatus)

20. Galactoside 2-alpha-L-fucosyltransferase 1
   Galacglcgal14acglcgalgluside hs g + GDP-L-fucose <-> GDP + H+ + Fucgalacglcgal14acglcgalgluside hs g  (golgi apparatus)

21. ABO blood group (transferase A, alpha 1-3-N-acetylgalactosaminyltransferase; transferase B, alpha 1-3-galactosyltransferase)
   Fucgalacglcgal14acglcgalgluside hs g + UDP-N-acetyl-D-galactosamine <-> H+ + Acgalfucgalacglcgal14acglcgalgluside hs g + UDP  (golgi apparatus)

22. UDP-GlcNAc:betaGal beta-1,3-N-acetylglucosaminyltransferase 3, Golgi apparatus
   UDPgalactose + Acgalfucgalacglcgal14acglcgalgluside hs g <-> H+ + Galacgalfucgalacglcgal14acglcgalgluside hs g + UDP  (golgi apparatus)

23. Galactoside 2-alpha-L-fucosyltransferase 1
   Galacgalfucgalacglcgal14acglcgalgluside hs g + GDP-L-fucose <-> GDP + H+ + Fucgalacgalfucgalacglcgal14acglcgalgluside hs g  (golgi apparatus)

24. ABO blood group (transferase A, alpha 1-3-N-acetylgalactosaminyltransferase; transferase B, alpha 1-3-galactosyltransferase)
   Fucgalacgalfucgalacglcgal14acglcgalgluside hs g + UDP-N-acetyl-D-galactosamine <-> H+ + Acgalfucgalacgalfucgalacglcgal14acglcgalgluside hs c + UDP  (golgi apparatus)

25. ABO blood group (transferase A, alpha 1-3-N-acetylgalactosaminyltransferase; transferase B, alpha 1-3-galactosyltransferase)
   UDPgalactose + Fucgalacglcgal14acglcgalgluside hs g <-> H+ + Galfucgalacglcgal14acglcgalgluside hs c + UDP  (golgi apparatus)

26. Alpha-(1,3)-fucosyltransferase
   Fucgalacglcgal14acglcgalgluside hs g + GDP-L-fucose <-> GDP + H+ + Fucfucgalacglcgal14acglcgalgluside hs g  (golgi apparatus)

27. Alpha-(1,3)-fucosyltransferase
   Fucfucgalacglcgal14acglcgalgluside hs g + GDP-L-fucose <-> GDP + H+ + Fucfucfucgalacglcgal14acglcgalgluside hs c  (golgi apparatus)

28. Alpha-(1,3)-fucosyltransferase
   Galacglcgal14acglcgalgluside hs g + GDP-L-fucose <-> GDP + H+ + Fuc132galacglcgal14acglcgalgluside hs g  (golgi apparatus)

29. Alpha-(1,3)-fucosyltransferase
   Fuc132galacglcgal14acglcgalgluside hs g + GDP-L-fucose <-> GDP + H+ + Fucfuc132galacglcgal14acglcgalgluside hs c  (golgi apparatus)

30. Alpha-(1,3)-fucosyltransferase
   Galacglcgal14acglcgalgluside hs g + GDP-L-fucose <-> GDP + H+ + Fuc13galacglcgal14acglcgalgluside hs c  (golgi apparatus)

31. N-acetyllactosaminide beta-1,6-N-acetylglucosaminyl-transferase
   Galacglcgal14acglcgalgluside hs g + UDP-N-acetyl-D-glucosamine <-> H+ + Acglcgalacglcgal14acglcgalgluside hs g + UDP  (golgi apparatus)

32. UDP-GlcNAc:betaGal beta-1,3-N-acetylglucosaminyltransferase 3, Golgi apparatus
   UDPgalactose + Acglcgalacglcgal14acglcgalgluside hs g <-> H+ + Galacglcgalacglcgal14acglcgalgluside hs g + UDP  (golgi apparatus)

33. Galactoside 2-alpha-L-fucosyltransferase 1
   Galacglcgalacglcgal14acglcgalgluside hs g + 2 GDP-L-fucose <-> 2 GDP + 2 H+ + Fucfucgalacglcgalacglcgal14acglcgalgluside hs g  (golgi apparatus)

34. ABO blood group (transferase A, alpha 1-3-N-acetylgalactosaminyltransferase; transferase B, alpha 1-3-galactosyltransferase)
   2 UDPgalactose + Fucfucgalacglcgalacglcgal14acglcgalgluside hs g <-> 2 H+ + Galgalfucfucgalacglcgalacglcgal14acglcgalgluside hs c + 2 UDP  (golgi apparatus)

35. Type 2 lactosamine alpha-2,3-sialyltransferase
   CMP-N-acetylneuraminate + Galacglcgal14acglcgalgluside hs g <-> H+ + Acngalacglcgal14acglcgalgluside hs c + CMP  (golgi apparatus)

36. Galactoside 2-alpha-L-fucosyltransferase 1
   Gal14acglcgalgluside hs g + GDP-L-fucose <-> GDP + H+ + Fuc12gal14acglcgalgluside hs g  (golgi apparatus)

37. ABO blood group (transferase A, alpha 1-3-N-acetylgalactosaminyltransferase; transferase B, alpha 1-3-galactosyltransferase)
   UDPgalactose + Fuc12gal14acglcgalgluside hs g <-> H+ + Galfuc12gal14acglcgalgluside hs c + UDP  (golgi apparatus)

38. ABO blood group (transferase A, alpha 1-3-N-acetylgalactosaminyltransferase; transferase B, alpha 1-3-galactosyltransferase)
   Fuc12gal14acglcgalgluside hs g + UDP-N-acetyl-D-galactosamine <-> H+ + Acgalfuc12gal14acglcgalgluside hs g + UDP  (golgi apparatus)

39. UDP-GlcNAc:betaGal beta-1,3-N-acetylglucosaminyltransferase 3, Golgi apparatus
   UDPgalactose + Acgalfuc12gal14acglcgalgluside hs g <-> H+ + Galacgalfuc12gal14acglcgalgluside hs g + UDP  (golgi apparatus)

40. Galactoside 2-alpha-L-fucosyltransferase 1
   Galacgalfuc12gal14acglcgalgluside hs g + GDP-L-fucose <-> GDP + H+ + Fucgalacgalfuc12gal14acglcgalgluside hs g  (golgi apparatus)

41. ABO blood group (transferase A, alpha 1-3-N-acetylgalactosaminyltransferase; transferase B, alpha 1-3-galactosyltransferase)
   Fucgalacgalfuc12gal14acglcgalgluside hs g + UDP-N-acetyl-D-galactosamine <-> H+ + Acgalfucgalacgalfuc12gal14acglcgalgluside hs c + UDP  (golgi apparatus)

42. Alpha-(1,3)-fucosyltransferase
   Fuc12gal14acglcgalgluside hs g + GDP-L-fucose <-> GDP + H+ + Fucfuc12gal14acglcgalgluside hs c  (golgi apparatus)

43. Alpha-(1,3)-fucosyltransferase
   Gal14acglcgalgluside hs g + GDP-L-fucose <-> GDP + H+ + Fucgal14acglcgalgluside hs c  (golgi apparatus)

44. Type 2 lactosamine alpha-2,3-sialyltransferase, EC 2.4.99.10
   CMP-N-acetylneuraminate + Gal14acglcgalgluside hs g <-> H+ + Acngal14acglcgalgluside hs g + CMP  (golgi apparatus)

45. Alpha-(1,3)-fucosyltransferase
   Acngal14acglcgalgluside hs g + GDP-L-fucose <-> GDP + H+ + Fucacngal14acglcgalgluside hs c  (golgi apparatus)

46. Alpha-2,8-sialyltransferase 8E
   Acngal14acglcgalgluside hs g + CMP-N-acetylneuraminate <-> H+ + Acnacngal14acglcgalgluside hs c + CMP  (golgi apparatus)